Arginine and proline metabolism in Ligilactobacillus saerimneri 30a
Subsystem of Lactobacillus saerimneri 30a (Tjmoutinho/Lactobacillus), a genome-scale metabolic model of Ligilactobacillus saerimneri 30a. It holds 9 reactions and 11 genes.
The model file names no subsystems; reactions are grouped by the subsystem or pathway that their identifiers have in BiGG, VMH, KEGG or MetaCyc, so a group may be only a fragment of its pathway.

1. L-glutamate 5-semialdehyde dehydratase (spontaneous)
   L-Glutamate5-semialdehyde -> H2O + H+ + 1-Pyrroline-5-carboxylate  (cytosol)

2. L-Proline:NADP+ 5-oxidoreductase, EC 1.5.1.2
   NADP + L-Proline <-> NADPH + 2 H+ + 1-Pyrroline-5-carboxylate  (cytosol)
   Genes: 1227363_._6_._peg_._756

3. L-Proline:NAD+ 5-oxidoreductase, EC 1.5.1.2
   NAD + L-Proline <-> NADH + 2 H+ + 1-Pyrroline-5-carboxylate  (cytosol)
   Genes: 1227363_._6_._peg_._756

4. gamma-glutamyl-gamma aminobutyric acid dehydrogenase, EC 1.2.1.-
   H2O + NADP + gamma-glutamyl-gamma-butyraldehyde -> NADPH + 2 H+ + gamma-Glutamyl-GABA  (cytosol)
   Genes: 1227363_._6_._peg_._391

5. carbamoyl-phosphate:N2-acetyl-L-ornithine carbamoyltransferase, EC 2.1.3.9
   Carbamoylphosphate + N-Acetylornithine -> Phosphate + H+ + N-Acetyl-L-citrulline  (cytosol)
   Genes: 1227363_._6_._peg_._1146 or 1227363_._6_._peg_._197

6. 4-aminobutanal:NAD+ 1-oxidoreductase, EC 1.2.1.-, 1.2.1.19, 1.2.1.3
   H2O + NAD + 4-Aminobutanal -> NADH + 2 H+ + GABA  (cytosol)
   Genes: 1227363_._6_._peg_._391

7. L-Arginine:4-aminobutanoate amidinotransferase, EC 2.1.4.1
   L-Arginine + GABA <-> Ornithine + 4-Guanidinobutanoate  (cytosol)
   Genes: 1227363_._6_._peg_._198 or 1227363_._6_._peg_._250 or 1227363_._6_._peg_._285

8. L-ornithine carboxy-lyase (putrescine-forming), EC 4.1.1.17
   Ornithine + H+ -> CO2 + Putrescine  (cytosol)
   Genes: (1227363_._6_._peg_._1015 or 1227363_._6_._peg_._1039 or 1227363_._6_._peg_._841) or 1227363_._6_._peg_._1412

9. rxn05126, EC 1.2.1.-
   H2O + NAD + gamma-glutamyl-gamma-butyraldehyde -> NADH + 2 H+ + gamma-Glutamyl-GABA  (cytosol)
   Genes: 1227363_._6_._peg_._391

Genes: 1227363_._6_._peg_._1015, 1227363_._6_._peg_._1039, 1227363_._6_._peg_._841, 1227363_._6_._peg_._1412, 1227363_._6_._peg_._391, 1227363_._6_._peg_._756, 1227363_._6_._peg_._1146, 1227363_._6_._peg_._197, 1227363_._6_._peg_._198, 1227363_._6_._peg_._250, 1227363_._6_._peg_._285